Reactions with no subsystem in Alicycliphilus denitrificans K601 (part 1 of 2)
Subsystem of KBase model GCF_000204645.1, a genome-scale metabolic model of Alicycliphilus denitrificans K601. It holds 216 reactions and 282 genes.

reaction | equation | compartment | EC | gene rule | PMID
FACOAL160(ISO) | ATP + CoA + fa6 -> PPi + AMP + fa6coa | cytosol | 6.2.1.3 | ALIDE2_RS00655 and ALIDE2_RS00625 and ALIDE2_RS21140 and ALIDE2_RS15275 and ALIDE2_RS02510 and ALIDE2_RS08360 and ALIDE2_RS02900 and ALIDE2_RS14675 and ALIDE2_RS15940 and ALIDE2_RS00830 and ALIDE2_RS21170 and ALIDE2_RS15320 and ALIDE2_RS22295 and ALIDE2_RS12265 and ALIDE2_RS03575 and ALIDE2_RS02690 and ALIDE2_RS07745 and ALIDE2_RS20070 and ALIDE2_RS00705 and ALIDE2_RS20350 and ALIDE2_RS12335 and ALIDE2_RS08155 and ALIDE2_RS23070 and ALIDE2_RS20595 and ALIDE2_RS03640 and ALIDE2_RS05570 | -
isohexadecanoyl-1-acylglycerol-3-phosphate O-acyltransferase | fa6coa + 1-isohexadecanoyl-sn-glycerol 3-phosphate -> CoA + H+ + 1,2-diisohexadecanoyl-sn-glycerol 3-phosphate | cytosol | 2.3.1.51 | ALIDE2_RS19305 | -
isohexadecanoyl-phosphatidate cytidylyltransferase | CTP + 1,2-diisohexadecanoyl-sn-glycerol 3-phosphate <-> PPi + H+ + CDP-1,2-diisohexadecanoylglycerol | cytosol | 2.7.7.41 | ALIDE2_RS17185 | -
isohexadecanoyl-CDPdiacylglycerol-serine O-phosphatidyltransferase | L-Serine + CDP-1,2-diisohexadecanoylglycerol -> CMP + 2 H+ + Diisohexadecanoylphosphatidylserine | cytosol | 2.7.8.8 | ALIDE2_RS00440 and ALIDE2_RS15515 | -
isohexadecanoyl-phosphatidylserine decarboxylase | 2 H+ + Diisohexadecanoylphosphatidylserine <-> CO2 + Diisohexadecanoylphosphatidylethanolamine | cytosol | 4.1.1.65 | ALIDE2_RS09840 | -
isohexadecanoyl-CDPdiacylglycerol:sn-glycerol-3-phosphate 3-phosphatidyltransferase | Glycerol-3-phosphate + CDP-1,2-diisohexadecanoylglycerol <-> CMP + Diisohexadecanoylphosphatidylglycerophosphate | cytosol | 2.7.8.5 | ALIDE2_RS08105 | -
isohexadecanoyl-Phosphatidylglycerophosphate phosphohydrolase | H2O + Diisohexadecanoylphosphatidylglycerophosphate -> Phosphate + H+ + Diisohexadecanoylphosphatidylglycerol | cytosol | 3.1.3.27 | ALIDE2_RS21915 | -
isohexadecanoyl-cardiolipin synthase | 2 Diisohexadecanoylphosphatidylglycerol <-> Glycerol + Isohexadecanoylcardiolipin (B. subtilis) | cytosol | - | ALIDE2_RS17845 and ALIDE2_RS10280 and ALIDE2_RS19340 and ALIDE2_RS05950 and ALIDE2_RS04620 | -
stearoyl-cardiolipin synthase | 2 Phosphatidylglycerol dioctadecanoyl <-> Glycerol + Stearoylcardiolipin (B. subtilis) | cytosol | - | ALIDE2_RS17845 and ALIDE2_RS10280 and ALIDE2_RS19340 and ALIDE2_RS05950 and ALIDE2_RS04620 | -
isoheptadecanoyl-cardiolipin synthase | 2 Diisoheptadecanoylphosphatidylglycerol <-> Glycerol + Isoheptadecanoylcardiolipin (B. subtilis) | cytosol | - | ALIDE2_RS17845 and ALIDE2_RS10280 and ALIDE2_RS19340 and ALIDE2_RS05950 and ALIDE2_RS04620 | -
anteisoheptadecanoyl-cardiolipin synthase | 2 Dianteisoheptadecanoylphosphatidylglycerol <-> Glycerol + Anteisoheptadecanoylcardiolipin (B. subtilis) | cytosol | - | ALIDE2_RS17845 and ALIDE2_RS10280 and ALIDE2_RS19340 and ALIDE2_RS05950 and ALIDE2_RS04620 | -
myristoyl-cardiolipin synthase | 2 Phosphatidylglycerol ditetradecanoyl <-> Glycerol + Myristoylcardiolipin (B. subtilis) | cytosol | - | ALIDE2_RS17845 and ALIDE2_RS10280 and ALIDE2_RS19340 and ALIDE2_RS05950 and ALIDE2_RS04620 | -
isopentadecanoyl-cardiolipin synthase | 2 Diisopentadecanoylphosphatidylglycerol <-> Glycerol + Isopentadecanoylcardiolipin (B. subtilis) | cytosol | - | ALIDE2_RS17845 and ALIDE2_RS10280 and ALIDE2_RS19340 and ALIDE2_RS05950 and ALIDE2_RS04620 | -
palmitoyl-cardiolipin synthase | 2 Phosphatidylglycerol dihexadecanoyl <-> Glycerol + Palmitoylcardiolipin (B. subtilis) | cytosol | - | ALIDE2_RS17845 and ALIDE2_RS10280 and ALIDE2_RS19340 and ALIDE2_RS05950 and ALIDE2_RS04620 | -
isotetradecanoyl-cardiolipin synthase | 2 Diisotetradecanoylphosphatidylglycerol <-> Glycerol + Isotetradecanoylcardiolipin (B. subtilis) | cytosol | - | ALIDE2_RS17845 and ALIDE2_RS10280 and ALIDE2_RS19340 and ALIDE2_RS05950 and ALIDE2_RS04620 | -
anteisopentadecanoyl-cardiolipin synthase | 2 Dianteisopentadecanoylphosphatidylglycerol <-> Glycerol + Anteisopentadecanoylcardiolipin (B. subtilis) | cytosol | - | ALIDE2_RS17845 and ALIDE2_RS10280 and ALIDE2_RS19340 and ALIDE2_RS05950 and ALIDE2_RS04620 | -
GramNegativeBiomass auto biomass | 35.5403 H2O + 40.1102 ATP + 0.00309647 NAD + 0.00309647 NADP + 0.00309647 CoA + 0.00309647 FAD + 0.00309647 Pyridoxal phosphate + 0.00309647 S-Adenosyl-L-methionine + 0.219088 L-Glutamate + 0.00309647 Heme + 0.00309647 Mn2+ + 0.50987 Glycine + 0.00309647 Zn2+ + 0.427934 L-Alanine + 0.135407 GTP + 0.285438 L-Lysine + 0.200831 L-Aspartate + 0.00309647 GSH + 0.00309647 Sulfate + 0.246697 L-Arginine + 0.0841036 CTP + 0.219088 L-Glutamine + 0.179456 L-Serine + 0.00309647 TPP + 0.00309647 Cu2+ + 0.127801 L-Methionine + 0.0908319 UTP + 0.00309647 Ca2+ + 0.0472019 L-Tryptophan + 0.154519 L-Phenylalanine + 0.120677 L-Tyrosine + 0.0761465 L-Cysteine + 0.00309647 Tetrahydrofolate + 0.00309647 Cl- + 0.375389 L-Leucine + 0.0102834 dATP + 0.00309647 Putrescine + 0.0792636 L-Histidine + 0.184355 L-Proline + 0.200831 L-Asparagine + 0.00309647 Co2+ + 0.352233 L-Valine + 0.211073 L-Threonine + 0.00309647 Calomide + 0.00309647 10-Formyltetrahydrofolate + 0.00309647 K+ + 0.00309647 Riboflavin + 0.021752 dGTP + 0.00309647 Mg + 0.00309647 Spermidine + 0.241799 L-Isoleucine + 0.00309647 5-Methyltetrahydrofolate + 0.021752 dCTP + 0.0102834 TTP + 0.00309647 Siroheme + 0.0250106 Bactoprenyl diphosphate + 0.00309647 Fe2+ + 0.00309647 fe3 + 0.00309647 ACP + 0.00309647 2-Demethylmenaquinone 8 + 0.0250106 core oligosaccharide lipid A + 0.00309647 Menaquinone 8 + 0.010648 phosphatidylethanolamine dioctadecanoyl + 0.010648 Phosphatidylglycerol dioctadecanoyl + 0.00309647 Ubiquinone-8 + 0.0250106 Peptidoglycan polymer (n subunits) + 0.010648 Diisoheptadecanoylphosphatidylethanolamine + 0.010648 Dianteisoheptadecanoylphosphatidylethanolamine + 0.010648 Diisoheptadecanoylphosphatidylglycerol + 0.010648 Dianteisoheptadecanoylphosphatidylglycerol + 0.010648 Stearoylcardiolipin (B. subtilis) + 0.010648 Isoheptadecanoylcardiolipin (B. subtilis) + 0.010648 Anteisoheptadecanoylcardiolipin (B. subtilis) + Protein biosynthesis + DNA replication + RNA transcription -> 40 ADP + 39.9969 Phosphate + 0.484589 PPi + 40 H+ + 0.00309647 Dimethylbenzimidazole + 0.00309647 Cobinamide + Biomass + 0.00309647 apo-ACP + 0.0250106 Peptidoglycan polymer (n-1 subunits) | cytosol | - | - | -
Peptidoglycan subunit synthesis | Undecaprenyl-diphospho-N-acetylmuramoyl--N-acetylglucosamine-L-ala-D-glu-meso-2-6-diaminopimeloyl-D-ala-D-ala + Peptidoglycan polymer (n-1 subunits) <-> Bactoprenyl diphosphate + Peptidoglycan polymer (n subunits) | cytosol | - | ALIDE2_RS06165 and ALIDE2_RS03955 and ALIDE2_RS12200 | -
isohexadecanoyl-Diacylglycerol kinase | ATP + 1,2-Diisohexadecanoyl-sn-glycerol <-> ADP + 1,2-diisohexadecanoyl-sn-glycerol 3-phosphate | cytosol | 2.7.1.107 | ALIDE2_RS15555 | -
isohexadecanoyl-glycerol-3-phosphate O-acyltransferase | Glycerol-3-phosphate + fa6coa -> CoA + 1-isohexadecanoyl-sn-glycerol 3-phosphate | cytosol | 2.3.1.15 | ALIDE2_RS17010 and ALIDE2_RS06285 | -
14-methyl-pentadecanoyl-ACP:[acyl-carrier-protein] transferase | CoA + 2 H+ + 14-methyl-pentadecanoyl-ACP <-> fa6coa + ACP | cytosol | 2.3.1.0 | ALIDE2_RS06295 | -
[Acyl-carrier-protein] acetyltransferase | CoA + Myristoyl-ACP <-> Myristoyl-CoA + ACP | cytosol | - | ALIDE2_RS06295 | -
myristoyl-glycerol-3-phosphate O-acyltransferase | Glycerol-3-phosphate + Myristoyl-CoA -> CoA + 1-tetradecanoyl-sn-glycerol 3-phosphate | cytosol | 2.3.1.15 | ALIDE2_RS17010 and ALIDE2_RS06285 | -
myristoyl-1-acylglycerol-3-phosphate O-acyltransferase | H+ + Myristoyl-CoA + 1-tetradecanoyl-sn-glycerol 3-phosphate -> CoA + 1,2-ditetradecanoyl-sn-glycerol 3-phosphate | cytosol | 2.3.1.51 | ALIDE2_RS19305 | -
stearyl-ACP:[acyl-carrier-protein] transferase | CoA + H+ + Octodecanoyl-ACP <-> strcoa + ACP | cytosol | 2.3.1.3 | ALIDE2_RS06295 | -
stearoyl-1-acylglycerol-3-phosphate O-acyltransferase | H+ + strcoa + 1-octadecanoyl-sn-glycerol 3-phosphate -> CoA + 1,2-dioctadecanoyl-sn-glycerol 3-phosphate | cytosol | 2.3.1.51 | ALIDE2_RS19305 | -
13-methyl-tetra-decanoyl-ACP:[acyl-carrier-protein] transferase | CoA + 2 H+ + 13-methyl-tetra-decanoyl-ACP <-> fa3coa + ACP | cytosol | 2.3.1.0 | ALIDE2_RS06295 | -
isopentadecanoyl-glycerol-3-phosphate O-acyltransferase | Glycerol-3-phosphate + fa3coa -> CoA + 1-isopentadecanoyl-sn-glycerol 3-phosphate | cytosol | 2.3.1.15 | ALIDE2_RS17010 and ALIDE2_RS06285 | -
isopentadecanoyl-1-acylglycerol-3-phosphate O-acyltransferase | fa3coa + 1-isopentadecanoyl-sn-glycerol 3-phosphate -> CoA + H+ + 1,2-diisopentadecanoyl-sn-glycerol 3-phosphate | cytosol | 2.3.1.51 | ALIDE2_RS19305 | -
isopentadecanoyl-Diacylglycerol kinase | ATP + 1,2-Diisopentadecanoyl-sn-glycerol <-> ADP + 1,2-diisopentadecanoyl-sn-glycerol 3-phosphate | cytosol | 2.7.1.107 | ALIDE2_RS15555 | -
isopentadecanoyl-phosphatidate cytidylyltransferase | CTP + 1,2-diisopentadecanoyl-sn-glycerol 3-phosphate <-> PPi + H+ + CDP-1,2-diisopentadecanoylglycerol | cytosol | 2.7.7.41 | ALIDE2_RS17185 | -
isopentadecanoyl-CDPdiacylglycerol:sn-glycerol-3-phosphate 3-phosphatidyltransferase | Glycerol-3-phosphate + CDP-1,2-diisopentadecanoylglycerol <-> CMP + Diisopentadecanoylphosphatidylglycerophosphate | cytosol | 2.7.8.5 | ALIDE2_RS08105 | -
isopentadecanoyl-Phosphatidylglycerophosphate phosphohydrolase | H2O + Diisopentadecanoylphosphatidylglycerophosphate -> Phosphate + H+ + Diisopentadecanoylphosphatidylglycerol | cytosol | 3.1.3.27 | ALIDE2_RS21915 | -
isopentadecanoyl-CDPdiacylglycerol-serine O-phosphatidyltransferase | L-Serine + CDP-1,2-diisopentadecanoylglycerol -> CMP + 2 H+ + Diisopentadecanoylphosphatidylserine | cytosol | 2.7.8.8 | ALIDE2_RS00440 and ALIDE2_RS15515 | -
isopentadecanoyl-phosphatidylserine decarboxylase | 2 H+ + Diisopentadecanoylphosphatidylserine <-> CO2 + Diisopentadecanoylphosphatidylethanolamine | cytosol | 4.1.1.65 | ALIDE2_RS09840 | -
2-methylbutanoyl-CoA:[acyl-carrier-protein] transferase | 2-Methylbutyryl-CoA + ACP <-> CoA + H+ + 2-methylbutyryl-ACP | cytosol | 2.3.1.0 | ALIDE2_RS06295 | -
4-methyl-3-oxo-hexanoyl-ACP:malonyl-[acyl-carrier-protein] C-acyltransferase (decarboxylating) | Malonyl-acyl-carrierprotein- + 2-methylbutyryl-ACP -> CO2 + ACP + 4-methyl-3-oxo-hexanoyl-ACP | cytosol | 2.3.1.0 | ALIDE2_RS06310 and ALIDE2_RS06290 | -
2-methylpropionyl-CoA:[acyl-carrier-protein] transferase | Isobutyryl-CoA + ACP <-> CoA + H+ + isobutyryl-ACP | cytosol | 2.3.1.0 | ALIDE2_RS06295 | -
2-methylpropionyl-ACP:malonyl-[acyl-carrier-protein] C-acyltransferase (decarboxylating) | Malonyl-acyl-carrierprotein- + isobutyryl-ACP -> CO2 + ACP + 4-methyl-3-oxo-pentanoyl-ACP | cytosol | 2.3.1.0 | ALIDE2_RS06310 and ALIDE2_RS06290 | -
14-methyl-hexa-decanoyl-ACP:[acyl-carrier-protein] transferase | CoA + 2 H+ + 14-methyl-hexa-decanoyl-ACP <-> fa12coa + ACP | cytosol | 2.3.1.0 | ALIDE2_RS06295 | -
anteisoheptadecanoyl-1-acylglycerol-3-phosphate O-acyltransferase | fa12coa + 1-anteisoheptadecanoyl-sn-glycerol 3-phosphate -> CoA + H+ + 1,2-dianteisoheptadecanoyl-sn-glycerol 3-phosphate | cytosol | 2.3.1.51 | ALIDE2_RS19305 | -
anteisoheptadecanoyl-Diacylglycerol kinase | ATP + 1,2-Dianteisoheptadecanoyl-sn-glycerol <-> ADP + 1,2-dianteisoheptadecanoyl-sn-glycerol 3-phosphate | cytosol | 2.7.1.107 | ALIDE2_RS15555 | -
anteisoheptadecanoyl-phosphatidate cytidylyltransferase | CTP + 1,2-dianteisoheptadecanoyl-sn-glycerol 3-phosphate <-> PPi + H+ + CDP-1,2-dianteisoheptadecanoylglycerol | cytosol | 2.7.7.41 | ALIDE2_RS17185 | -
anteisoheptadecanoyl-CDPdiacylglycerol-serine O-phosphatidyltransferase | L-Serine + CDP-1,2-dianteisoheptadecanoylglycerol -> CMP + 2 H+ + Dianteisoheptadecanoylphosphatidylserine | cytosol | 2.7.8.8 | ALIDE2_RS00440 and ALIDE2_RS15515 | -
anteisoheptadecanoyl-phosphatidylserine decarboxylase | 2 H+ + Dianteisoheptadecanoylphosphatidylserine <-> CO2 + Dianteisoheptadecanoylphosphatidylethanolamine | cytosol | 4.1.1.65 | ALIDE2_RS09840 | -
anteisoheptadecanoyl-CDPdiacylglycerol:sn-glycerol-3-phosphate 3-phosphatidyltransferase | Glycerol-3-phosphate + CDP-1,2-dianteisoheptadecanoylglycerol <-> CMP + Dianteisoheptadecanoylphosphatidylglycerophosphate | cytosol | 2.7.8.5 | ALIDE2_RS08105 | -
anteisoheptadecanoyl-Phosphatidylglycerophosphate phosphohydrolase | H2O + Dianteisoheptadecanoylphosphatidylglycerophosphate -> Phosphate + H+ + Dianteisoheptadecanoylphosphatidylglycerol | cytosol | 3.1.3.27 | ALIDE2_RS21915 | -
anteisoheptadecanoyl-glycerol-3-phosphate O-acyltransferase | Glycerol-3-phosphate + fa12coa -> CoA + 1-anteisoheptadecanoyl-sn-glycerol 3-phosphate | cytosol | 2.3.1.15 | ALIDE2_RS17010 and ALIDE2_RS06285 | -
12-methyl-tetra-decanoyl-ACP:[acyl-carrier-protein] transferase | CoA + 2 H+ + 12-methyl-tetra-decanoyl-ACP <-> fa4coa + ACP | cytosol | 2.3.1.0 | ALIDE2_RS06295 | -
anteisopentadecanoyl-glycerol-3-phosphate O-acyltransferase | Glycerol-3-phosphate + fa4coa -> CoA + 1-anteisopentadecanoyl-sn-glycerol 3-phosphate | cytosol | 2.3.1.15 | ALIDE2_RS17010 and ALIDE2_RS06285 | -
anteisopentadecanoyl-1-acylglycerol-3-phosphate O-acyltransferase | fa4coa + 1-anteisopentadecanoyl-sn-glycerol 3-phosphate -> CoA + H+ + 1,2-dianteisopentadecanoyl-sn-glycerol 3-phosphate | cytosol | 2.3.1.51 | ALIDE2_RS19305 | -
anteisopentadecanoyl-phosphatidate cytidylyltransferase | CTP + 1,2-dianteisopentadecanoyl-sn-glycerol 3-phosphate <-> PPi + H+ + CDP-1,2-dianteisopentadecanoylglycerol | cytosol | 2.7.7.41 | ALIDE2_RS17185 | -
anteisopentadecanoyl-CDPdiacylglycerol-serine O-phosphatidyltransferase | L-Serine + CDP-1,2-dianteisopentadecanoylglycerol -> CMP + 2 H+ + Dianteisopentadecanoylphosphatidylserine | cytosol | 2.7.8.8 | ALIDE2_RS00440 and ALIDE2_RS15515 | -
anteisopentadecanoyl-phosphatidylserine decarboxylase | 2 H+ + Dianteisopentadecanoylphosphatidylserine <-> CO2 + Dianteisopentadecanoylphosphatidylethanolamine | cytosol | 4.1.1.65 | ALIDE2_RS09840 | -
anteisopentadecanoyl-CDPdiacylglycerol:sn-glycerol-3-phosphate 3-phosphatidyltransferase | Glycerol-3-phosphate + CDP-1,2-dianteisopentadecanoylglycerol <-> CMP + Dianteisopentadecanoylphosphatidylglycerophosphate | cytosol | 2.7.8.5 | ALIDE2_RS08105 | -
anteisopentadecanoyl-Phosphatidylglycerophosphate phosphohydrolase | H2O + Dianteisopentadecanoylphosphatidylglycerophosphate -> Phosphate + H+ + Dianteisopentadecanoylphosphatidylglycerol | cytosol | 3.1.3.27 | ALIDE2_RS21915 | -
anteisopentadecanoyl-Diacylglycerol kinase | ATP + 1,2-Dianteisopentadecanoyl-sn-glycerol <-> ADP + 1,2-dianteisopentadecanoyl-sn-glycerol 3-phosphate | cytosol | 2.7.1.107 | ALIDE2_RS15555 | -
12-methyl-tridecanoyl-ACP:[acyl-carrier-protein] transferase | CoA + 2 H+ + 12-methyl-tridecanoyl-ACP <-> fa1coa + ACP | cytosol | 2.3.1.0 | ALIDE2_RS06295 | -
isotetradecanoyl-1-acylglycerol-3-phosphate O-acyltransferase | fa1coa + 1-isotetradecanoyl-sn-glycerol 3-phosphate -> CoA + H+ + 1,2-diisotetradecanoyl-sn-glycerol 3-phosphate | cytosol | 2.3.1.51 | ALIDE2_RS19305 | -
isotetradecanoyl-phosphatidate cytidylyltransferase | CTP + 1,2-diisotetradecanoyl-sn-glycerol 3-phosphate <-> PPi + H+ + CDP-1,2-diisotetradecanoylglycerol | cytosol | 2.7.7.41 | ALIDE2_RS17185 | -
isotetradecanoyl-CDPdiacylglycerol-serine O-phosphatidyltransferase | L-Serine + CDP-1,2-diisotetradecanoylglycerol -> CMP + 2 H+ + Diisotetradecanoylphosphatidylserine | cytosol | 2.7.8.8 | ALIDE2_RS00440 and ALIDE2_RS15515 | -
isotetradecanoyl-phosphatidylserine decarboxylase | 2 H+ + Diisotetradecanoylphosphatidylserine <-> CO2 + Diisotetradecanoylphosphatidylethanolamine | cytosol | 4.1.1.65 | ALIDE2_RS09840 | -
isotetradecanoyl-CDPdiacylglycerol:sn-glycerol-3-phosphate 3-phosphatidyltransferase | Glycerol-3-phosphate + CDP-1,2-diisotetradecanoylglycerol <-> CMP + Diisotetradecanoylphosphatidylglycerophosphate | cytosol | 2.7.8.5 | ALIDE2_RS08105 | -
isotetradecanoyl-Phosphatidylglycerophosphate phosphohydrolase | H2O + Diisotetradecanoylphosphatidylglycerophosphate -> Phosphate + H+ + Diisotetradecanoylphosphatidylglycerol | cytosol | 3.1.3.27 | ALIDE2_RS21915 | -
isotetradecanoyl-Diacylglycerol kinase | ATP + 1,2-Diisotetradecanoyl-sn-glycerol <-> ADP + 1,2-diisotetradecanoyl-sn-glycerol 3-phosphate | cytosol | 2.7.1.107 | ALIDE2_RS15555 | -
isotetradecanoyl-glycerol-3-phosphate O-acyltransferase | Glycerol-3-phosphate + fa1coa -> CoA + 1-isotetradecanoyl-sn-glycerol 3-phosphate | cytosol | 2.3.1.15 | ALIDE2_RS17010 and ALIDE2_RS06285 | -
15-methyl-hexa-decanoyl-ACP:[acyl-carrier-protein] transferase | CoA + 2 H+ + 15-methyl-hexa-decanoyl-ACP <-> fa11coa + ACP | cytosol | 2.3.1.0 | ALIDE2_RS06295 | -
isoheptadecanoyl-glycerol-3-phosphate O-acyltransferase | Glycerol-3-phosphate + fa11coa -> CoA + 1-isoheptadecanoyl-sn-glycerol 3-phosphate | cytosol | 2.3.1.15 | ALIDE2_RS17010 and ALIDE2_RS06285 | -
isoheptadecanoyl-1-acylglycerol-3-phosphate O-acyltransferase | fa11coa + 1-isoheptadecanoyl-sn-glycerol 3-phosphate -> CoA + H+ + 1,2-diisoheptadecanoyl-sn-glycerol 3-phosphate | cytosol | 2.3.1.51 | ALIDE2_RS19305 | -
isoheptadecanoyl-Diacylglycerol kinase | ATP + 1,2-Diisoheptadecanoyl-sn-glycerol <-> ADP + 1,2-diisoheptadecanoyl-sn-glycerol 3-phosphate | cytosol | 2.7.1.107 | ALIDE2_RS15555 | -
isoheptadecanoyl-phosphatidate cytidylyltransferase | CTP + 1,2-diisoheptadecanoyl-sn-glycerol 3-phosphate <-> PPi + H+ + CDP-1,2-diisoheptadecanoylglycerol | cytosol | 2.7.7.41 | ALIDE2_RS17185 | -
isoheptadecanoyl-CDPdiacylglycerol-serine O-phosphatidyltransferase | L-Serine + CDP-1,2-diisoheptadecanoylglycerol -> CMP + 2 H+ + Diisoheptadecanoylphosphatidylserine | cytosol | 2.7.8.8 | ALIDE2_RS00440 and ALIDE2_RS15515 | -
isoheptadecanoyl-phosphatidylserine decarboxylase | 2 H+ + Diisoheptadecanoylphosphatidylserine <-> CO2 + Diisoheptadecanoylphosphatidylethanolamine | cytosol | 4.1.1.65 | ALIDE2_RS09840 | -
isoheptadecanoyl-CDPdiacylglycerol:sn-glycerol-3-phosphate 3-phosphatidyltransferase | Glycerol-3-phosphate + CDP-1,2-diisoheptadecanoylglycerol <-> CMP + Diisoheptadecanoylphosphatidylglycerophosphate | cytosol | 2.7.8.5 | ALIDE2_RS08105 | -
isoheptadecanoyl-Phosphatidylglycerophosphate phosphohydrolase | H2O + Diisoheptadecanoylphosphatidylglycerophosphate -> Phosphate + H+ + Diisoheptadecanoylphosphatidylglycerol | cytosol | 3.1.3.27 | ALIDE2_RS21915 | -
3-methylbutanoyl-CoA:[acyl-carrier-protein] transferase | Isovaleryl-CoA + ACP <-> CoA + H+ + isovaleryl-ACP | cytosol | 2.3.1.0 | ALIDE2_RS06295 | -
3-methylbutanoyl-ACP:malonyl-[acyl-carrier-protein] C-acyltransferase (decarboxylating) | Malonyl-acyl-carrierprotein- + isovaleryl-ACP -> CO2 + ACP + 5-methyl-3-oxo-hexanoyl-ACP | cytosol | 2.3.1.0 | ALIDE2_RS06310 and ALIDE2_RS06290 | -
5-methyl-3-oxo-hexanoyl-ACP:NADP+ oxidoreductase | NADPH + H+ + 5-methyl-3-oxo-hexanoyl-ACP <-> NADP + 5-methyl-3-hydroxy-hexanoyl-ACP | cytosol | 1.1.1.0 | ALIDE2_RS08375 and ALIDE2_RS19485 and ALIDE2_RS21500 and ALIDE2_RS15270 and ALIDE2_RS10400 and ALIDE2_RS07570 and ALIDE2_RS04900 and ALIDE2_RS07420 and ALIDE2_RS12795 and ALIDE2_RS05720 and ALIDE2_RS18515 and ALIDE2_RS00665 and ALIDE2_RS15310 and ALIDE2_RS07755 and ALIDE2_RS20335 and ALIDE2_RS22505 and ALIDE2_RS16260 and ALIDE2_RS18035 and ALIDE2_RS05725 and ALIDE2_RS00385 and ALIDE2_RS20075 and ALIDE2_RS22400 and ALIDE2_RS06300 and ALIDE2_RS09190 and ALIDE2_RS00380 and ALIDE2_RS15945 | -
5-methyl-3-hydroxy-hexanoyl-ACP hydro-lyase | 5-methyl-3-hydroxy-hexanoyl-ACP -> H2O + 5-methyl-trans-hex-2-enoyl-ACP | cytosol | 4.2.1.0 | - | -
5-methyl-trans-hex-2-enoyl-ACP:NAD+ oxidoreductase (A-specific) | NADH + H+ + 5-methyl-trans-hex-2-enoyl-ACP -> NAD + 5-methyl-hexanoyl-ACP | cytosol | 1.3.1.0 | ALIDE2_RS21880 and ALIDE2_RS15105 | -
5-methyl-hexanoyl-ACP:malonyl-[acyl-carrier-protein] C-acyltransferase (decarboxylating) | Malonyl-acyl-carrierprotein- + 5-methyl-hexanoyl-ACP -> CO2 + ACP + 7-methyl-3-oxo-octanoyl-ACP | cytosol | 2.3.1.0 | ALIDE2_RS06310 and ALIDE2_RS06290 | -
7-methyl-3-oxo-octanoyl-ACP:NADP+ oxidoreductase | NADPH + H+ + 7-methyl-3-oxo-octanoyl-ACP <-> NADP + 7-methyl-3-hydroxy-octanoyl-ACP | cytosol | 1.1.1.0 | ALIDE2_RS08375 and ALIDE2_RS19485 and ALIDE2_RS21500 and ALIDE2_RS15270 and ALIDE2_RS10400 and ALIDE2_RS07570 and ALIDE2_RS04900 and ALIDE2_RS07420 and ALIDE2_RS12795 and ALIDE2_RS05720 and ALIDE2_RS18515 and ALIDE2_RS00665 and ALIDE2_RS15310 and ALIDE2_RS07755 and ALIDE2_RS20335 and ALIDE2_RS16260 and ALIDE2_RS22505 and ALIDE2_RS18035 and ALIDE2_RS05725 and ALIDE2_RS00385 and ALIDE2_RS20075 and ALIDE2_RS22400 and ALIDE2_RS06300 and ALIDE2_RS09190 and ALIDE2_RS00380 and ALIDE2_RS15945 | -
7-methyl-3-hydroxy-octanoyl-ACP hydro-lyase | 7-methyl-3-hydroxy-octanoyl-ACP -> H2O + 7-methyl-trans-oct-2-enoyl-ACP | cytosol | 4.2.1.0 | - | -
7-methyl-trans-oct-2-enoyl-ACP:NAD+ oxidoreductase (A-specific) | NADH + H+ + 7-methyl-trans-oct-2-enoyl-ACP -> NAD + 7-methyl-octanoyl-ACP | cytosol | 1.3.1.0 | ALIDE2_RS21880 and ALIDE2_RS15105 | -
7-methyl-octanoyl-ACP:malonyl-[acyl-carrier-protein] C-acyltransferase (decarboxylating) | Malonyl-acyl-carrierprotein- + 7-methyl-octanoyl-ACP -> CO2 + ACP + 9-methyl-3-oxo-decanoyl-ACP | cytosol | 2.3.1.0 | ALIDE2_RS06310 and ALIDE2_RS06290 | -
9-methyl-3-oxo-decanoyl-ACP:NADP+ oxidoreductase | NADPH + H+ + 9-methyl-3-oxo-decanoyl-ACP <-> NADP + 9-methyl-3-hydroxy-decanoyl-ACP | cytosol | 1.1.1.0 | ALIDE2_RS08375 and ALIDE2_RS19485 and ALIDE2_RS21500 and ALIDE2_RS15270 and ALIDE2_RS10400 and ALIDE2_RS04900 and ALIDE2_RS07570 and ALIDE2_RS07420 and ALIDE2_RS12795 and ALIDE2_RS05720 and ALIDE2_RS18515 and ALIDE2_RS00665 and ALIDE2_RS15310 and ALIDE2_RS07755 and ALIDE2_RS20335 and ALIDE2_RS22505 and ALIDE2_RS16260 and ALIDE2_RS18035 and ALIDE2_RS05725 and ALIDE2_RS00385 and ALIDE2_RS20075 and ALIDE2_RS22400 and ALIDE2_RS06300 and ALIDE2_RS09190 and ALIDE2_RS00380 and ALIDE2_RS15945 | -
9-methyl-3-hydroxy-decanoyl-ACP hydro-lyase | 9-methyl-3-hydroxy-decanoyl-ACP -> H2O + 9-methyl-trans-dec-2-enoyl-ACP | cytosol | 4.2.1.0 | - | -
9-methyl-trans-dec-2-enoyl-ACP:NAD+ oxidoreductase (A-specific) | NADH + H+ + 9-methyl-trans-dec-2-enoyl-ACP -> NAD + 9-methyl-decanoyl-ACP | cytosol | 1.3.1.0 | ALIDE2_RS21880 and ALIDE2_RS15105 | -
9-methyl-decanoyl-ACP:malonyl-[acyl-carrier-protein] C-acyltransferase (decarboxylating) | Malonyl-acyl-carrierprotein- + 9-methyl-decanoyl-ACP -> CO2 + ACP + 11-methyl-3-oxo-dodecanoyl-ACP | cytosol | 2.3.1.0 | ALIDE2_RS06310 and ALIDE2_RS06290 | -
11-methyl-3-oxo-dodecanoyl-ACP:NADP+ oxidoreductase | NADPH + H+ + 11-methyl-3-oxo-dodecanoyl-ACP <-> NADP + 11-methyl-3-hydroxy-dodecanoyl-ACP | cytosol | 1.1.1.0 | ALIDE2_RS08375 and ALIDE2_RS19485 and ALIDE2_RS21500 and ALIDE2_RS15270 and ALIDE2_RS10400 and ALIDE2_RS07570 and ALIDE2_RS04900 and ALIDE2_RS07420 and ALIDE2_RS12795 and ALIDE2_RS05720 and ALIDE2_RS18515 and ALIDE2_RS00665 and ALIDE2_RS15310 and ALIDE2_RS20335 and ALIDE2_RS07755 and ALIDE2_RS18035 and ALIDE2_RS16260 and ALIDE2_RS22505 and ALIDE2_RS05725 and ALIDE2_RS00385 and ALIDE2_RS20075 and ALIDE2_RS22400 and ALIDE2_RS06300 and ALIDE2_RS09190 and ALIDE2_RS00380 and ALIDE2_RS15945 | -
11-methyl-3-hydroxy-dodecanoyl-ACP hydro-lyase | 11-methyl-3-hydroxy-dodecanoyl-ACP -> H2O + 11-methyl-trans-dodec-2-enoyl-ACP | cytosol | 4.2.1.0 | - | -
11-methyl-trans-dodec-2-enoyl-ACP:NAD+ oxidoreductase (A-specific) | NADH + H+ + 11-methyl-trans-dodec-2-enoyl-ACP -> NAD + 11-methyl-dodecanoyl-ACP | cytosol | 1.3.1.0 | ALIDE2_RS21880 and ALIDE2_RS15105 | -
11-methyl-dodecanoyl-ACP:malonyl-[acyl-carrier-protein] C-acyltransferase (decarboxylating) | Malonyl-acyl-carrierprotein- + 11-methyl-dodecanoyl-ACP -> CO2 + ACP + 13-methyl-3-oxo-tetra-decanoyl-ACP | cytosol | 2.3.1.0 | ALIDE2_RS06310 and ALIDE2_RS06290 | -
13-methyl-3-oxo-tetra-decanoyl-ACP:NADP+ oxidoreductase | NADPH + H+ + 13-methyl-3-oxo-tetra-decanoyl-ACP <-> NADP + 13-methyl-3-hydroxy-tetra-decanoyl-ACP | cytosol | 1.1.1.0 | ALIDE2_RS08375 and ALIDE2_RS19485 and ALIDE2_RS21500 and ALIDE2_RS15270 and ALIDE2_RS10400 and ALIDE2_RS07570 and ALIDE2_RS04900 and ALIDE2_RS07420 and ALIDE2_RS12795 and ALIDE2_RS05720 and ALIDE2_RS18515 and ALIDE2_RS00665 and ALIDE2_RS15310 and ALIDE2_RS07755 and ALIDE2_RS20335 and ALIDE2_RS22505 and ALIDE2_RS16260 and ALIDE2_RS18035 and ALIDE2_RS05725 and ALIDE2_RS00385 and ALIDE2_RS20075 and ALIDE2_RS22400 and ALIDE2_RS06300 and ALIDE2_RS09190 and ALIDE2_RS00380 and ALIDE2_RS15945 | -
13-methyl-3-hydroxy-tetra-decanoyl-ACP hydro-lyase | 13-methyl-3-hydroxy-tetra-decanoyl-ACP -> H2O + 13-methyl-trans-tetra-dec-2-enoyl-ACP | cytosol | 4.2.1.0 | - | -
13-methyl-trans-tetra-dec-2-enoyl-ACP:NAD+ oxidoreductase (A-specific) | NADH + H+ + 13-methyl-trans-tetra-dec-2-enoyl-ACP -> NAD + 13-methyl-tetra-decanoyl-ACP | cytosol | 1.3.1.0 | ALIDE2_RS21880 and ALIDE2_RS15105 | -
13-methyl-tetra-decanoyl-ACP:malonyl-[acyl-carrier-protein] C-acyltransferase (decarboxylating) | Malonyl-acyl-carrierprotein- + 13-methyl-tetra-decanoyl-ACP -> CO2 + ACP + 15-methyl-3-oxo-hexa-decanoyl-ACP | cytosol | 2.3.1.0 | ALIDE2_RS06310 and ALIDE2_RS06290 | -
15-methyl-3-oxo-hexa-decanoyl-ACP:NADP+ oxidoreductase | NADPH + H+ + 15-methyl-3-oxo-hexa-decanoyl-ACP <-> NADP + 15-methyl-3-hydroxy-hexa-decanoyl-ACP | cytosol | 1.1.1.0 | ALIDE2_RS08375 and ALIDE2_RS19485 and ALIDE2_RS21500 and ALIDE2_RS15270 and ALIDE2_RS10400 and ALIDE2_RS04900 and ALIDE2_RS07570 and ALIDE2_RS07420 and ALIDE2_RS12795 and ALIDE2_RS05720 and ALIDE2_RS18515 and ALIDE2_RS00665 and ALIDE2_RS15310 and ALIDE2_RS20335 and ALIDE2_RS07755 and ALIDE2_RS18035 and ALIDE2_RS16260 and ALIDE2_RS22505 and ALIDE2_RS05725 and ALIDE2_RS00385 and ALIDE2_RS20075 and ALIDE2_RS22400 and ALIDE2_RS06300 and ALIDE2_RS09190 and ALIDE2_RS00380 and ALIDE2_RS15945 | -
15-methyl-3-hydroxy-hexa-decanoyl-ACP hydro-lyase | 15-methyl-3-hydroxy-hexa-decanoyl-ACP -> H2O + 15-methyl-trans-hexa-dec-2-enoyl-ACP | cytosol | 4.2.1.0 | - | -
15-methyl-trans-hexa-dec-2-enoyl-ACP:NAD+ oxidoreductase (A-specific) | NADH + H+ + 15-methyl-trans-hexa-dec-2-enoyl-ACP -> NAD + 15-methyl-hexa-decanoyl-ACP | cytosol | 1.3.1.0 | ALIDE2_RS21880 and ALIDE2_RS15105 | -
4-methyl-3-oxo-pentanoyl-ACP:NADP+ oxidoreductase | NADPH + H+ + 4-methyl-3-oxo-pentanoyl-ACP <-> NADP + 4-methyl-3-hydroxy-pentanoyl-ACP | cytosol | 1.1.1.0 | ALIDE2_RS08375 and ALIDE2_RS19485 and ALIDE2_RS21500 and ALIDE2_RS15270 and ALIDE2_RS10400 and ALIDE2_RS07570 and ALIDE2_RS04900 and ALIDE2_RS07420 and ALIDE2_RS12795 and ALIDE2_RS05720 and ALIDE2_RS18515 and ALIDE2_RS00665 and ALIDE2_RS15310 and ALIDE2_RS07755 and ALIDE2_RS20335 and ALIDE2_RS22505 and ALIDE2_RS16260 and ALIDE2_RS18035 and ALIDE2_RS05725 and ALIDE2_RS00385 and ALIDE2_RS20075 and ALIDE2_RS22400 and ALIDE2_RS06300 and ALIDE2_RS09190 and ALIDE2_RS00380 and ALIDE2_RS15945 | -
4-methyl-3-oxo-hexanoyl-ACP:NADP+ oxidoreductase | NADPH + H+ + 4-methyl-3-oxo-hexanoyl-ACP <-> NADP + 4-methyl-3-hydroxy-hexanoyl-ACP | cytosol | 1.1.1.0 | ALIDE2_RS08375 and ALIDE2_RS19485 and ALIDE2_RS21500 and ALIDE2_RS15270 and ALIDE2_RS10400 and ALIDE2_RS07570 and ALIDE2_RS04900 and ALIDE2_RS07420 and ALIDE2_RS12795 and ALIDE2_RS05720 and ALIDE2_RS18515 and ALIDE2_RS00665 and ALIDE2_RS15310 and ALIDE2_RS20335 and ALIDE2_RS07755 and ALIDE2_RS18035 and ALIDE2_RS16260 and ALIDE2_RS22505 and ALIDE2_RS05725 and ALIDE2_RS00385 and ALIDE2_RS20075 and ALIDE2_RS22400 and ALIDE2_RS06300 and ALIDE2_RS09190 and ALIDE2_RS00380 and ALIDE2_RS15945 | -
4-methyl-3-hydroxy-hexanoyl-ACP hydro-lyase | 4-methyl-3-hydroxy-hexanoyl-ACP -> H2O + 4-methyl-trans-hex-2-enoyl-ACP | cytosol | 4.2.1.0 | - | -
4-methyl-trans-hex-2-enoyl-ACP:NAD+ oxidoreductase (A-specific) | NADH + H+ + 4-methyl-trans-hex-2-enoyl-ACP -> NAD + 4-methyl-hexanoyl-ACP | cytosol | 1.3.1.0 | ALIDE2_RS21880 and ALIDE2_RS15105 | -
4-methyl-hexanoyl-ACP:malonyl-[acyl-carrier-protein] C-acyltransferase (decarboxylating) | Malonyl-acyl-carrierprotein- + 4-methyl-hexanoyl-ACP -> CO2 + ACP + 6-methyl-3-oxo-octanoyl-ACP | cytosol | 2.3.1.0 | ALIDE2_RS06310 and ALIDE2_RS06290 | -
6-methyl-3-oxo-octanoyl-ACP:NADP+ oxidoreductase | NADPH + H+ + 6-methyl-3-oxo-octanoyl-ACP <-> NADP + 6-methyl-3-hydroxy-octanoyl-ACP | cytosol | 1.1.1.0 | ALIDE2_RS08375 and ALIDE2_RS19485 and ALIDE2_RS21500 and ALIDE2_RS15270 and ALIDE2_RS10400 and ALIDE2_RS04900 and ALIDE2_RS07570 and ALIDE2_RS07420 and ALIDE2_RS12795 and ALIDE2_RS05720 and ALIDE2_RS18515 and ALIDE2_RS00665 and ALIDE2_RS15310 and ALIDE2_RS20335 and ALIDE2_RS07755 and ALIDE2_RS18035 and ALIDE2_RS16260 and ALIDE2_RS22505 and ALIDE2_RS05725 and ALIDE2_RS00385 and ALIDE2_RS20075 and ALIDE2_RS22400 and ALIDE2_RS06300 and ALIDE2_RS09190 and ALIDE2_RS00380 and ALIDE2_RS15945 | -
6-methyl-3-hydroxy-octanoyl-ACP hydro-lyase | 6-methyl-3-hydroxy-octanoyl-ACP -> H2O + 6-methyl-trans-oct-2-enoyl-ACP | cytosol | 4.2.1.0 | - | -
6-methyl-trans-oct-2-enoyl-ACP:NAD+ oxidoreductase (A-specific) | NADH + H+ + 6-methyl-trans-oct-2-enoyl-ACP -> NAD + 6-methyl-octanoyl-ACP | cytosol | 1.3.1.0 | ALIDE2_RS21880 and ALIDE2_RS15105 | -
6-methyl-octanoyl-ACP:malonyl-[acyl-carrier-protein] C-acyltransferase (decarboxylating) | Malonyl-acyl-carrierprotein- + 6-methyl-octanoyl-ACP -> CO2 + ACP + 8-methyl-3-oxo-decanoyl-ACP | cytosol | 2.3.1.0 | ALIDE2_RS06310 and ALIDE2_RS06290 | -
8-methyl-3-oxo-decanoyl-ACP:NADP+ oxidoreductase | NADPH + H+ + 8-methyl-3-oxo-decanoyl-ACP <-> NADP + 8-methyl-3-hydroxy-decanoyl-ACP | cytosol | 1.1.1.0 | ALIDE2_RS08375 and ALIDE2_RS19485 and ALIDE2_RS21500 and ALIDE2_RS15270 and ALIDE2_RS10400 and ALIDE2_RS07570 and ALIDE2_RS04900 and ALIDE2_RS07420 and ALIDE2_RS12795 and ALIDE2_RS05720 and ALIDE2_RS18515 and ALIDE2_RS00665 and ALIDE2_RS15310 and ALIDE2_RS07755 and ALIDE2_RS20335 and ALIDE2_RS18035 and ALIDE2_RS16260 and ALIDE2_RS22505 and ALIDE2_RS05725 and ALIDE2_RS00385 and ALIDE2_RS20075 and ALIDE2_RS22400 and ALIDE2_RS06300 and ALIDE2_RS09190 and ALIDE2_RS00380 and ALIDE2_RS15945 | -